Tdel_smetana (saranicolesousa/S4WC): Folate biosynthesis
Organism: an organism or community that the file does not name
10 reactions and 5 genes.
The model file names no subsystems; reactions are grouped by the subsystem or pathway that their identifiers have in BiGG, VMH, KEGG or MetaCyc, so a group may be only a fragment of its pathway.

reaction | equation | compartment | EC | gene rule | PMID
chorismate:L-glutamine aminotransferase (2.6.1.85) | chorismate(2-) + L-glutamine zwitterion => 4-amino-4-deoxychorismate(1-) + L-glutamate | cytosol | 2.6.1.85 | CCE90091 | -
4-amino-4-deoxychorismate pyruvate-lyase (4.1.3.38) | 4-amino-4-deoxychorismate(1-) => 4-aminobenzoate + H+ + pyruvate | cytosol | 4.1.3.38 | CCE93435 | -
6-(hydroxymethyl)-7.8-dihydropterin:4-aminobenzoate 2-amino-4-hydroxydihydropteridine-6-methenyltransferase (2.5.1.15) | 2-amino-6-(hydroxymethyl)-7,8-dihydropteridin-4-one + 4-aminobenzoate => 7,8-dihydropteroate + H2O | cytosol | 2.5.1.15 | CCE91486 | -
7.8-dihydropteroate:L-glutamate ligase (ADP-forming) (6.3.2.12|6.3.2.17) | ATP(4-) + 7,8-dihydropteroate + L-glutamate => ADP(3-) + dihydrofolate(2-) + H+ + phosphate | cytosol | 6.3.2.12, 6.3.2.17 | CCE89947 | -
(7.8-dihydropterin-6-yl)methyl diphosphate:4-aminobenzoate 2-amino-4-hydroxy-7.8-dihydropteridine-6-methenyltransferase (2.5.1.15) | (7,8-dihydropterin-6-yl)methyl diphosphate(3-) + 4-aminobenzoate => 7,8-dihydropteroate + diphosphate(3-) | cytosol | 2.5.1.15 | CCE91486 | -
Tetrahydrofolate:L-glutamate gamma-ligase (ADP-forming) (6.3.2.17) | ATP(4-) + L-glutamate + tetrahydropteroyl di-L-glutamate => ADP(3-) + H+ + phosphate + tetrahydropteroyltri-L-glutamate(4-) | cytosol | 6.3.2.17 | CCE89947 | -
Tetrahydrofolate:L-glutamate gamma-ligase (ADP-forming) (6.3.2.17) | ATP(4-) + L-glutamate + (6S)-5,6,7,8-tetrahydrofolate => ADP(3-) + H+ + phosphate + tetrahydropteroyl di-L-glutamate | cytosol | 6.3.2.17 | CCE89947 | -
7,8-dihydroneopterin-3'-triphosphate phosphohydrolase (alkaline optimum) (3.6.1.-) | 7,8-dihydroneopterin 3'-triphosphate(4-) + 3 H2O => 7,8-dihydroneopterin + 3 phosphate + 2 H+ | cytosol | 3.1.3.1, 3.1.3.54, 3.1.7.6 | CCE90265 | -
7,8-dihydroneopterin glycolaldehyde-lyase [6-(hydroxymethyl)-7,8-dihydropterin-forming] (4.1.2.25) | 7,8-dihydroneopterin => 2-amino-6-(hydroxymethyl)-7,8-dihydropteridin-4-one + glycolaldehyde | cytosol | 4.1.2.25 | CCE91486 | -
ATP:6-hydroxymethyl-7.8-dihydropterin 6'-diphosphotransferase (2.7.6.3) | 2-amino-6-(hydroxymethyl)-7,8-dihydropteridin-4-one + ATP(4-) => (7,8-dihydropterin-6-yl)methyl diphosphate(3-) + AMP(2-) + H+ | cytosol | 2.7.6.3 | CCE91486 | -